One subsystem of AGORA 1.03 Bifidobacterium pseudolongum subsp. Pseudolongum DSM 20099, a genome-scale metabolic model of Bifidobacterium pseudolongum subsp. Pseudolongum DSM 20099: 9 reactions and 8 genes.

1. D-Fructose 1-Phosphate D-Glyceraldehyde-3-Phosphate-Lyase, EC 4.1.2.13
   D-Fructose 1-phosphate <-> Dihydroxyacetone phosphate + D-Glyceraldehyde  (cytosol)
   Genes: g.239965.CDS.1524

2. Rhamnulose-1-phosphate aldolase, EC 4.1.2.19
   L-Rhamnulose 1-phosphate <-> Dihydroxyacetone phosphate + (S)-lactaldehyde  (cytosol)
   Genes: g.239965.CDS.286

3. Triokinase, EC 2.7.1.28
   ATP + D-Glyceraldehyde -> ADP + Glyceraldehyde 3-phosphate + proton  (cytosol)
   Genes: g.239965.CDS.667

4. Hexokinase (D-Mannose:ATP), EC 2.7.1.1, 2.7.1.7
   ATP + D-Mannose -> ADP + proton + D-Mannose 6-phosphate  (cytosol)

5. Mannose-6-Phosphate Isomerase, EC 5.3.1.8
   D-Mannose 6-phosphate <-> D-Fructose 6-phosphate  (cytosol)
   Genes: g.239965.CDS.150

6. D-Fructose-6-phosphate D-erythrose-4-phosphate-lyase
   D-Fructose 6-phosphate + hydrogenphosphate -> Acetyl phosphate + D-Erythrose 4-phosphate + Water  (cytosol)
   Genes: g.239965.CDS.286

7. Mannose-1-Phosphate Guanylyltransferase (GDP), EC 2.7.7.22
   GDP + proton + D-Mannose 1-phosphate -> GDP-alpha-D-mannose(2-) + hydrogenphosphate  (cytosol)
   Genes: g.239965.CDS.1536 or g.239965.CDS.1536

8. xylose isomerase, EC 5.3.1.5
   D-glucose <-> D-Fructose  (cytosol)
   Genes: g.239965.CDS.400 or g.239965.CDS.1074

9. Hexokinase (D-Fructose:ATP), EC 2.7.1.1, 2.7.1.4
   ATP + D-Fructose -> ADP + D-Fructose 6-phosphate + proton  (cytosol)
   Genes: g.239965.CDS.146

Subsystem: Fructose and mannose metabolism